L-lysine biosynthesis II in an organism or community that the file does not name
Subsystem of SRR22360836_bin.1 (ParkinsonLab/Chicken_microbiome), a genome-scale metabolic model of an organism or community that the file does not name. It holds 7 reactions and 4 genes.

1. ATP:L-aspartate 4-phosphotransferase (rxn00337_c0), EC 2.7.2.4
   ATP + L-Aspartate <-> ADP + 4-Phospho-L-aspartate  (cytosol)
   Genes: k141_109975_6653_7651
   KEGG R00480; MetaNetX MNXR96085

2. L-Aspartate-4-semialdehyde:NADP+ oxidoreductase (phosphorylating) (rxn01643_c0), EC 1.2.1.11
   Phosphate + NADP + L-Aspartate4-semialdehyde <-> H+ + NADPH + 4-Phospho-L-aspartate  (cytosol)
   Genes: k141_74828_5154_4180
   KEGG R02291; MetaNetX MNXR96039

3. L-Aspartate-4-semialdehyde hydro-lyase (adding pyruvate and cyclizing) (rxn01644_c0), EC 4.3.3.7, 4.2.1.52
   Pyruvate + L-Aspartate4-semialdehyde -> H2O + H+ + (2S,4S)-4-Hydroxy-2,3,4,5-tetrahydrodipicolinate  (cytosol)
   Genes: k141_21066_21278_22120

4. 2,3,4,5-Tetrahydrodipicolinate:NAD+ oxidoreductase (rxn02928_c0), EC 1.17.1.8, 1.3.1.26
   H+ + NADH + (2S,4S)-4-Hydroxy-2,3,4,5-tetrahydrodipicolinate -> H2O + NAD + tetrahydrodipicolinate  (cytosol)

5. 2,3,4,5-Tetrahydrodipicolinate:NADP+ oxidoreductase (rxn02929_c0), EC 1.17.1.8, 1.3.1.26
   H+ + NADPH + (2S,4S)-4-Hydroxy-2,3,4,5-tetrahydrodipicolinate -> H2O + NADP + tetrahydrodipicolinate  (cytosol)

6. LL-2,6-Diaminoheptanedioate 2-epimerase (rxn01974_c0), EC 5.1.1.7
   LL-2,6-Diaminopimelate <-> meso-2,6-Diaminopimelate  (cytosol)
   Genes: k141_52245_5665_4844
   KEGG R02735; MetaNetX MNXR97143

7. meso-2,6-diaminoheptanedioate carboxy-lyase (L-lysine-forming) (rxn00313_c0), EC 4.1.1.20
   H+ + meso-2,6-Diaminopimelate -> CO2 + L-Lysine  (cytosol)
   KEGG R00451; MetaNetX MNXR97141

Genes: k141_109975_6653_7651, k141_74828_5154_4180, k141_21066_21278_22120, k141_52245_5665_4844